Modeling in Synechocystis sp. PCC 6803
Subsystem of ModelinRefCondition (SystemsBioinformatics/cbmpy), a genome-scale metabolic model of Synechocystis sp. PCC 6803. It holds 8 reactions.

Boundary reactions, cytosol, both ways: DNA; Cyanophycin (multi-Larginyl-poli [L--aspartic acid]) polimer (n); N1-(alpha-D-ribosyl)-5,6-dimethylbenzimidazole; Growing PHB granule.
Boundary reactions, cytosol, leaves the system: 5-Methylthio-5-deoxy-D-ribulose 1-phosphate; PHB granule; DNA 5-methylcytosine; Cyanophycin (multi-Larginyl-poli [L--aspartic acid]) polimer (n+2).